One subsystem of AGORA2 Escherichia coli MP021017 6, a genome-scale metabolic model of Escherichia coli MP021017 6, version 2.01: 13 reactions and 14 genes.

- N6-(1,2-Dicarboxyethyl)-AMP <=> AMP + Fumarate in the cytosol. adenylsuccinate lyase (EC 4.3.2.2), encoded by (ECMP0210176_RS06230 or WP_001686325.1) or (WP_001686325.1 or ECMP0210176_RS06230). Rhea 16856; KEGG R01083; MetaNetX MNXR95493.
- (S)-2-[5-Amino-1-(5-phospho-D-ribosyl)imidazole-4-carboxamido]succinate <=> 5-Amino-1-(5-Phospho-D-ribosyl)imidazole-4-carboxamide + Fumarate in the cytosol. adenylosuccinate lyase (EC 4.3.2.2), encoded by (ECMP0210176_RS06230 or WP_001686325.1) or (ECMP0210176_RS06230 or WP_001686325.1). MetaNetX MNXR95494.
- 10-Formyltetrahydrofolate + 5-Amino-1-(5-Phospho-D-ribosyl)imidazole-4-carboxamide <=> 5-Formamido-1-(5-phospho-D-ribosyl)imidazole-4-carboxamide + 5,6,7,8-Tetrahydrofolate in the cytosol. Phosphoribosylaminoimidazolecarboxamide Formyltransferase (EC 2.1.2.3), encoded by 1116062.3.4563_12.peg. Rhea 22195; KEGG R04560; MetaNetX MNXR95639.
- H2O + IMP <=> 5-Formamido-1-(5-phospho-D-ribosyl)imidazole-4-carboxamide in the cytosol. IMP Cyclohydrolase (EC 2.1.2.3, 3.5.4.10), encoded by 1116062.3.4563_12.peg. Rhea 18448; KEGG R01127; MetaNetX MNXR100783.
- L-glutamine + H2O + 5-Phospho-alpha-D-ribose 1-diphosphate => L-glutamate + Diphosphate + 5-Phospho-beta-D-ribosylamine in the cytosol. Glutamine Phosphoribosyldiphosphate Amidotransferase (EC 2.4.2.14), encoded by 1116062.3.2651.peg. Rhea 14908; KEGG R01072; MetaNetX MNXR100287.
- ATP + Glycine + 5-Phospho-beta-D-ribosylamine => ADP + N1-(5-Phospho-D-ribosyl)glycinamide + H+ + phosphate in the cytosol. phosphoribosylglycinamide synthetase (EC 6.3.4.13), encoded by 1116062.3.4562.peg. MetaNetX MNXR69784.
- 10-Formyltetrahydrofolate + N1-(5-Phospho-D-ribosyl)glycinamide => N2-Formyl-N1-(5-phospho-D-ribosyl)glycinamide + H+ + 5,6,7,8-Tetrahydrofolate in the cytosol. phosphoribosylglycinamide formyltransferase, irreversible (EC 2.1.2.2), encoded by 1116062.3.2136_4.peg or 1116062.3.2817_3.peg. MetaNetX MNXR2551.
- ATP + N2-Formyl-N1-(5-phospho-D-ribosyl)glycinamide + L-glutamine + H2O => ADP + 2-(Formamido)-N1-(5-phospho-D-ribosyl)acetamidine + L-glutamate + H+ + phosphate in the cytosol. Phosphoribosylformylglycinamidine Synthase (EC 6.3.5.3), encoded by 1116062.3.2896_5_6.peg or 1116062.3.2896_5_6.peg. MetaNetX MNXR103165.
- ATP + 2-(Formamido)-N1-(5-phospho-D-ribosyl)acetamidine => ADP + 5-amino-1-(5-phospho-D-ribosyl)imidazole + 2 H+ + phosphate in the cytosol. phosphoribosylaminoimidazole synthase (EC 6.3.3.1), encoded by 1116062.3.2816_8.peg. MetaNetX MNXR103157.
- 5-amino-1-(5-phospho-D-ribosyl)imidazole + ATP + Bicarbonate => 5-amino-1-(5-phospho-D-ribosyl)imidazole-4-carboxylate + ADP + H+ + phosphate in the cytosol. Phosphoribosylaminoimidazole carboxylase (EC 4.1.1.21), encoded by 1116062.3.567_9.peg. MetaNetX MNXR79878.
- 5-amino-1-(5-phospho-D-ribosyl)imidazole-4-carboxylate + L-aspartate + ATP => (S)-2-[5-Amino-1-(5-phospho-D-ribosyl)imidazole-4-carboxamido]succinate + ADP + H+ + phosphate in the cytosol. phosphoribosylaminoimidazolesuccinocarboxamide synthase (EC 6.3.2.6), encoded by 1116062.3.2788_10.peg. MetaNetX MNXR103158.
- ATP + Formate + N1-(5-Phospho-D-ribosyl)glycinamide => ADP + N2-Formyl-N1-(5-phospho-D-ribosyl)glycinamide + H+ + phosphate in the cytosol. GAR transformylase-T (EC 2.1.2.-), encoded by ECMP0210176_RS10780 or WP_000173449.1. MetaNetX MNXR2552.
- ATP + Inosine => ADP + H+ + IMP in the cytosol. Insosine Kinase (EC 2.7.1.73), encoded by ECMP0210176_RS02610. Rhea 21143; KEGG R01131; MetaNetX MNXR100845.

Subsystem: Purine synthesis